Biotin metabolism in Staphylococcus epidermidis VCU041
Subsystem of AGORA2 Staphylococcus epidermidis VCU041, a genome-scale metabolic model of Staphylococcus epidermidis VCU041, version 2.01. It holds 10 reactions and 12 genes.

1. 8-amino-7-oxononanoate synthase, EC 2.3.1.47
   L-alanine + H+ + Pimeloyl-CoA <=> 8-Amino-7-oxononanoate + CO2 + CoA  (cytosol)

2. adenosylmethionine-8-amino-7-oxononanoate transaminase, EC 2.6.1.62
   8-Amino-7-oxononanoate + S-Adenosyl-L-methionine <=> S-Adenosyl-4-methylthio-2-oxobutanoate + 7,8-Diaminononanoate  (cytosol)
   Genes: 904320.3.1257.peg

3. dethiobiotin synthase, EC 6.3.3.3
   ATP + CO2 + 7,8-Diaminononanoate => ADP + Dethiobiotin + 3 H+ + phosphate  (cytosol)
   Genes: 904320.3.1258.peg

4. Biotin synthase, EC 2.8.1.6
   S-Adenosyl-L-methionine + Dethiobiotin + Sulfur => Biotin + 5-Deoxyadenosine + H+ + L-methionine  (cytosol)
   Genes: 904320.3.1211.peg

5. Biotin-amide amidohydrolase
   Biotin amide + H2O <=> Biotin + Ammonium  (cytosol)
   Genes: SEVCU041_RS05995 or WP_002456042.1 or SEVCU041_RS11375 or SEVCU041_RS04095

6. Biotin-[Acetyl Coenzyme A-Carboxylase] Ligase, EC 6.2.1.11, 6.3.4.10, 6.3.4.11, 6.3.4.15, 6.3.4.9
   ATP + Biotin + H+ => Biotinyl-5-AMP + Diphosphate  (cytosol)
   Genes: SEVCU041_RS02315

7. biotin-[acetyl-CoA-carboxylase] ligase, irreversible, EC 6.2.1.11, 6.3.4.9, 6.3.4.10, 6.3.4.11, 6.3.4.15
   Biotinyl-5-AMP + Diphosphate => ATP + Biotin + H+  (cytosol)
   Genes: SEVCU041_RS02315

8. Holocarboxylase Synthestase (Biotin Protein Ligase)
   Apocarboxylase (Lys residue) + Biotinyl-5-AMP => AMP + Holocarboxylase (biotin covalent bound to Lys residue of apoC) + H+  (cytosol)
   Genes: SEVCU041_RS02315

9. biotin-carboxyl-carrier-protein:carbon-dioxide ligase (ADP-forming)
   Holocarboxylase (biotin covalent bound to Lys residue of apoC) + ATP + Bicarbonate => ADP + Carboxybiotin-carboxyl-carrier protein + H+ + phosphate  (cytosol)
   Genes: (unknown gene and SEVCU041_RS01035 and SEVCU041_RS01030 and SEVCU041_RS01325) or WP_001831674.1

10. Biotinidase (Biotin), EC 3.5.1.12
   Biocytin + H2O => Biotin + L-lysine  (cytosol)
   Genes: SEVCU041_RS11375 or SEVCU041_RS04095 or SEVCU041_RS05995 or WP_002456042.1